Methionine Metabolism in an organism or community that the file does not name
Subsystem of ModelinRefCondition_f6p_c (bgoli/cbmpy-dev), a genome-scale metabolic model of an organism or community that the file does not name. It holds 5 reactions.
The model file names no subsystems; reactions are grouped by the subsystem or pathway that their identifiers have in BiGG, VMH, KEGG or MetaCyc, so a group may be only a fragment of its pathway.

reaction | equation | compartment | EC | gene rule | PMID
homoserine O-trans-acetylase | Acetyl-CoA + L-Homoserine -> CoA + O Acetyl L homoserine | cytosol | 2.3.1.31 | - | -
adenosylhomocysteinase | H2O + S-Adenosyl-L-homocysteine -> Adenosine + L-Homocysteine | cytosol | 3.3.1.1 | - | -
methionine synthase irreversible | L-Homocysteine + 5-Methyltetrahydrofolate -> H+ + 5,6,7,8-Tetrahydrofolate + L-Methionine | cytosol | 2.1.1.13 | - | -
methionine adenosyltransferase | ATP + H2O + L-Methionine -> Diphosphate + Phosphate + S-Adenosyl-L-methionine | cytosol | 2.5.1.6 | - | -
cystathionine b-lyase | H2O + L-Cystathionine -> Pyruvate + L-Homocysteine + Ammonium | cytosol | 4.4.1.8 | - | -